sucrose degradation III (sucrose invertase) in an organism or community that the file does not name
Subsystem of Core_model_1_0_0_alpha (Subasree514/Flux_Simulations), a genome-scale metabolic model of an organism or community that the file does not name. It holds 10 reactions.

1. 3.2.1.48-RXN:NIL (3.2.1.48_RXN_c), EC 3.2.1.26
   H2O + Sucrose => beta-D-Glucose + FRU  (cytoplasm)

2. FRUCTOKINASE-RXN:Fructokinase (FRUCTOKINASE_RXN_c), EC 2.7.1.4
   ATP + FRU => H+ + FRUCTOSE-6P + ADP  (cytoplasm)

3. PGLUCISOM-RXN:Glucose-6-phosphate isomerase (PGLUCISOM_RXN_c), EC 5.3.1.9
   GLC-6-P <=> FRUCTOSE-6P  (cytoplasm)

4. 3.2.1.48-RXN:NIL (3.2.1.48_RXN_v), EC 3.2.1.26
   H2O + Sucrose => FRU + beta-D-Glucose  (vacuole)

5. GLUC1PURIDYLTRANS-RXN:UTP--glucose-1-phosphate uridylyltransferase (GLUC1PURIDYLTRANS_RXN_c), EC 2.7.7.9
   UTP + H+ + GLC-1-P <=> PPi + UDP_GLUCOSE  (cytoplasm)

6. PHOSPHOGLUCMUT-RXN:|Phosphoglucomutase| (PHOSPHOGLUCMUT_RXN_c), EC 5.4.2.2
   GLC-1-P <=> GLC-6-P  (cytoplasm)

7. PHOSPHOGLUCMUT-RXN:|Phosphoglucomutase| (PHOSPHOGLUCMUT_RXN_p), EC 5.4.2.2
   GLC-1-P <=> GLC-6-P  (plastid)

8. PGLUCISOM-RXN:Glucose-6-phosphate isomerase (PGLUCISOM_RXN_p), EC 5.3.1.9
   GLC-6-P <=> FRUCTOSE-6P  (plastid)

9. RXN-1781 (RXN_1781_v)
   Sucrose => beta-D-Glucose + FRUCTAN  (vacuole)

10. SUCROSE-SYNTHASE-RXN:Sucrose synthase (SUCROSE_SYNTHASE_RXN_c), EC 2.4.1.13
   Sucrose + UDP + H+ => UDP_GLUCOSE + FRU  (cytoplasm)